One subsystem of Lactobacillus paracasei subsp. paracasei Lpp22 (Tjmoutinho/Lactobacillus), a genome-scale metabolic model of Lacticaseibacillus paracasei subsp. paracasei Lpp22: 8 reactions and 9 genes.
The model file names no subsystems; reactions are grouped by the subsystem or pathway that their identifiers have in BiGG, VMH, KEGG or MetaCyc, so a group may be only a fragment of its pathway.

reaction | equation | compartment | EC | gene rule | PMID
ATP:D-ribulose 5-phosphotransferase | ATP + D-Ribulose ⇌ ADP + H+ + D-Ribulose5-phosphate | cytosol | 2.7.1.16, 2.7.1.47 | 1256221_._3_._peg_._2415 | -
D-xylose aldose-ketose-isomerase | Xylose ⇌ D-Lyxulose | cytosol | 5.3.1.5 | 1256221_._3_._peg_._1405 | -
UTP:alpha-D-glucose-1-phosphate uridylyltransferase | UTP + Glucose-1-phosphate ⇌ PPi + UDP-glucose | cytosol | 2.7.7.9 | 1256221_._3_._peg_._399 | -
rxn05122 | H2O + Digalacturonate ⇌ 2 D-Galacturonate | cytosol | 3.2.1.67 | 1256221_._3_._peg_._1907 | -
L-ribulose-5-phosphate 3-epimerase | L-ribulose-5-phosphate ⇌ L-Xylulose 5-phosphate | cytosol | 5.-.-.-, 5.1.3.1, 5.1.3.22 | 1256221_._3_._peg_._2216 or 1256221_._3_._peg_._60 | -
L-Arabitol:NADP+ 1-oxidoreductase | NADP + L-Lyxitol ⇌ NADPH + H+ + L-Arabinose | cytosol | 1.1.1.21 | 1256221_._3_._peg_._2447 | -
L-Arabinose aldose-ketose-isomerase | L-Arabinose ⇌ L-Ribulose | cytosol | 5.3.1.4 | 1256221_._3_._peg_._1973 | -
L-xylulose 1-phosphate glycolaldehyde-lyase (glycerone-phosphate-forming) | L-Xylulose 1-phosphate ⇌ Glycerone-phosphate + Glycolaldehyde | cytosol | 4.1.2.19 | 1256221_._3_._peg_._1316 | -

Genes: 1256221_._3_._peg_._2415, 1256221_._3_._peg_._1973, 1256221_._3_._peg_._1405, 1256221_._3_._peg_._399, 1256221_._3_._peg_._1907, 1256221_._3_._peg_._2216, 1256221_._3_._peg_._60, 1256221_._3_._peg_._2447, 1256221_._3_._peg_._1316

Subsystem: Pentose and glucuronate interconversions